One subsystem of Limosilactobacillus_frumenti_MAG_01__testmultiplegenomes.RAST.fbamodel (TheMEMOLab/SalmonMicrobialGenomeAtlas_SMGA), a genome-scale metabolic model of Limosilactobacillus frumenti: 7 reactions and 6 genes.
The model file names no subsystems; reactions are grouped by the subsystem or pathway that their identifiers have in BiGG, VMH, KEGG or MetaCyc, so a group may be only a fragment of its pathway.

1. ATP:4-amino-5-hydroxymethyl-2-methylpyrimidine 5-phosphotransferase, EC 2.7.1.49
   ATP + Toxopyrimidine → ADP + H+ + 4-Amino-5-phosphomethyl-2-methylpyrimidine  (cytosol_0)
   Genes: (Limosilactobacillus_frumenti_MAG_01__testmultiplegenomes.RAST.CDS.994 or Limosilactobacillus_frumenti_MAG_01__testmultiplegenomes.RAST.CDS.1458) or Limosilactobacillus_frumenti_MAG_01__testmultiplegenomes.RAST.CDS.994

2. ATP:4-amino-2-methyl-5-phosphomethylpyrimidine phosphotransferase, EC 2.7.4.7
   ATP + H+ + 4-Amino-5-phosphomethyl-2-methylpyrimidine → ADP + 4-Amino-2-methyl-5-diphosphomethylpyrimidine  (cytosol_0)
   Genes: Limosilactobacillus_frumenti_MAG_01__testmultiplegenomes.RAST.CDS.994 or Limosilactobacillus_frumenti_MAG_01__testmultiplegenomes.RAST.CDS.1458

3. 2 methyl 4 amino 5 hydroxymethylpyrimidine diphosphate 4 methyl 5 2 phosphoethyl thiazole 2 methyl 4 aminopyridine 5 methenyltransferase, EC 2.5.1.3
   4-Methyl-5--2-phosphoethyl-thiazole + 4-Amino-2-methyl-5-diphosphomethylpyrimidine → PPi + Thiamine phosphate  (cytosol_0)
   Genes: Limosilactobacillus_frumenti_MAG_01__testmultiplegenomes.RAST.CDS.1457

4. thiamine phosphate diphosphorylase, EC 2.5.1.3
   2 H+ + 4-Amino-2-methyl-5-diphosphomethylpyrimidine + 2-(2-Carboxy-4-methylthiazol-5-yl)ethyl phosphate → CO2 + PPi + Thiamine phosphate  (cytosol_0)
   Genes: Limosilactobacillus_frumenti_MAG_01__testmultiplegenomes.RAST.CDS.1457

5. ATP thiamine diphosphotransferase, EC 2.7.6.2
   ATP + Thiamin → AMP + TPP + H+  (cytosol_0)
   Genes: Limosilactobacillus_frumenti_MAG_01__testmultiplegenomes.RAST.CDS.1496

6. 1-Deoxy-D-xylulose-5-phosphate pyruvate-lyase (carboxylating), EC 2.2.1.7
   Pyruvate + H+ + Glyceraldehyde3-phosphate → CO2 + 1-deoxy-D-xylulose5-phosphate  (cytosol_0)
   Genes: Limosilactobacillus_frumenti_MAG_01__testmultiplegenomes.RAST.CDS.712

7. ATP:4-methyl-5-(2-hydroxyethyl)-thiazole 2-phosphotransferase, EC 2.7.1.50
   ATP + 4-Methyl-5--2-hydroxyethyl-thiazole → ADP + H+ + 4-Methyl-5--2-phosphoethyl-thiazole  (cytosol_0)
   Genes: Limosilactobacillus_frumenti_MAG_01__testmultiplegenomes.RAST.CDS.1459

Genes: Limosilactobacillus_frumenti_MAG_01__testmultiplegenomes.RAST.CDS.1457, Limosilactobacillus_frumenti_MAG_01__testmultiplegenomes.RAST.CDS.994, Limosilactobacillus_frumenti_MAG_01__testmultiplegenomes.RAST.CDS.1458, Limosilactobacillus_frumenti_MAG_01__testmultiplegenomes.RAST.CDS.1496, Limosilactobacillus_frumenti_MAG_01__testmultiplegenomes.RAST.CDS.712, Limosilactobacillus_frumenti_MAG_01__testmultiplegenomes.RAST.CDS.1459

Subsystem: Thiamine metabolism